A KEGG organism pathway
Organism: Brevundimonas sp. LM2 (Prokaryotes > Bacteria > Alphaproteobacteria > Brevundimonas)
Derived from the reference map by orthology, which does not show that the pathway is active here.

Genes
* BZG35_04570: aspartate racemase [K01779; EC 5.1.1.13]

This pathway is Nonribosomal peptide structures - Brevundimonas sp. LM2.
KEGG pathway brl01054
Class: Metabolism > Metabolism of terpenoids and polyketides
